Lactobacillus salivarius strain DSM 20554 (Tjmoutinho/Lactobacillus): Galactose metabolism
Organism: Ligilactobacillus salivarius
13 reactions and 14 genes.
The model file names no subsystems; reactions are grouped by the subsystem or pathway that their identifiers have in BiGG, VMH, KEGG or MetaCyc, so a group may be only a fragment of its pathway.

1. UDPglucose 4-epimerase (rxn00214_c), EC 5.1.3.2
   UDP-glucose ⇌ UDP-galactose  (cytosol)
   Genes: 1624__SBML_DOT:SBML_DOT__peg_._1325 or 1624__SBML_DOT:SBML_DOT__peg_._524 or 1624__SBML_DOT:SBML_DOT__peg_._961

2. UDP-D-galactopyranose furanomutase (rxn00358_c), EC 5.4.99.9
   UDP-galactose ⇌ UDP-D-galacto-1,4-furanose  (cytosol)
   Genes: 1624__SBML_DOT:SBML_DOT__peg_._554

3. UTP:alpha-D-galactose-1-phosphate uridylyltransferase (rxn00355_c), EC 2.7.7.10
   UTP + D-Galactose 1-phosphate ⇌ PPi + UDP-galactose  (cytosol)
   Genes: 1624__SBML_DOT:SBML_DOT__peg_._1326 or 1624__SBML_DOT:SBML_DOT__peg_._913

4. Galactitol-1-phosphate:NAD oxidoreductase (rxn03856_c), EC 1.1.1.-, 1.1.1.251
   NAD + Galactitol 1-phosphate ⇌ NADH + H+ + D-Tagatose 6-phosphate  (cytosol)
   Genes: 1624__SBML_DOT:SBML_DOT__peg_._873 or 1624__SBML_DOT:SBML_DOT__peg_._873

5. UTP:D-Tagatose 6-phosphate 1-phosphotransferase (rxn02316_c), EC 2.7.1.11
   UTP + D-Tagatose 6-phosphate ⇌ UDP + H+ + D-Tagatose 1,6-biphosphate  (cytosol)
   Genes: 1624__SBML_DOT:SBML_DOT__peg_._1507 or 1624__SBML_DOT:SBML_DOT__peg_._663

6. CTP:D-Tagatose 6-phosphate 1-phosphotransferase (rxn02315_c), EC 2.7.1.11
   CTP + D-Tagatose 6-phosphate ⇌ H+ + CDP + D-Tagatose 1,6-biphosphate  (cytosol)
   Genes: 1624__SBML_DOT:SBML_DOT__peg_._1507 or 1624__SBML_DOT:SBML_DOT__peg_._663

7. ATP:D-tagatose-6-phosphate 1-phosphotransferase (rxn02314_c), EC 2.7.1.11, 2.7.1.144, 2.7.1.56
   ATP + D-Tagatose 6-phosphate ⇌ ADP + H+ + D-Tagatose 1,6-biphosphate  (cytosol)
   Genes: 1624__SBML_DOT:SBML_DOT__peg_._773 or 1624__SBML_DOT:SBML_DOT__peg_._1871 or (1624__SBML_DOT:SBML_DOT__peg_._1507 or 1624__SBML_DOT:SBML_DOT__peg_._663) or 1624__SBML_DOT:SBML_DOT__peg_._1324

8. ITP:D-Tagatose 6-phosphate 1-phosphotransferase (rxn02317_c), EC 2.7.1.11
   ITP + D-Tagatose 6-phosphate ⇌ H+ + IDP + D-Tagatose 1,6-biphosphate  (cytosol)
   Genes: 1624__SBML_DOT:SBML_DOT__peg_._1507 or 1624__SBML_DOT:SBML_DOT__peg_._663

9. a-galactosidase (stachyose) (rxn02596_c), EC 3.2.1.22
   H2O + Stachyose → Galactose + Melitose  (cytosol)
   Genes: 1624__SBML_DOT:SBML_DOT__peg_._1327 or 1624__SBML_DOT:SBML_DOT__peg_._936

10. melibiose galactohydrolase (rxn00817_c), EC 3.2.1.22
   H2O + Melibiose ⇌ D-Glucose + Galactose  (cytosol)
   Genes: 1624__SBML_DOT:SBML_DOT__peg_._1327 or 1624__SBML_DOT:SBML_DOT__peg_._936

11. ATP:D-galactose 1-phosphotransferase (rxn00808_c), EC 2.7.1.6
   ATP + Galactose ⇌ ADP + H+ + D-Galactose 1-phosphate  (cytosol)
   Genes: 1624__SBML_DOT:SBML_DOT__peg_._1324

12. Raffinose galactohydrolase (rxn00818_c), EC 3.2.1.22
   H2O + Melitose → Sucrose + Galactose  (cytosol)
   Genes: 1624__SBML_DOT:SBML_DOT__peg_._1327 or 1624__SBML_DOT:SBML_DOT__peg_._936

13. rxn03838 (rxn03838_c), EC 3.2.1.22
   H2O + Manninotriose → Galactose + Melibiose  (cytosol)
   Genes: 1624__SBML_DOT:SBML_DOT__peg_._1327 or 1624__SBML_DOT:SBML_DOT__peg_._936

Genes: 1624__SBML_DOT:SBML_DOT__peg_._1507, 1624__SBML_DOT:SBML_DOT__peg_._663, 1624__SBML_DOT:SBML_DOT__peg_._773, 1624__SBML_DOT:SBML_DOT__peg_._1871, 1624__SBML_DOT:SBML_DOT__peg_._1324, 1624__SBML_DOT:SBML_DOT__peg_._1325, 1624__SBML_DOT:SBML_DOT__peg_._524, 1624__SBML_DOT:SBML_DOT__peg_._961, 1624__SBML_DOT:SBML_DOT__peg_._554, 1624__SBML_DOT:SBML_DOT__peg_._1327, 1624__SBML_DOT:SBML_DOT__peg_._936, 1624__SBML_DOT:SBML_DOT__peg_._873, 1624__SBML_DOT:SBML_DOT__peg_._1326, 1624__SBML_DOT:SBML_DOT__peg_._913